KBase model GCF_000219725.1: Arginine and proline metabolism
Organism: Gracilinema caldarium DSM 7334
17 reactions and 13 genes.
The model file names no subsystems; reactions are grouped by the subsystem or pathway that their identifiers have in BiGG, VMH, KEGG or MetaCyc, so a group may be only a fragment of its pathway.

1. N2-Acetyl-L-ornithine:2-oxoglutarate aminotransferase (rxn01637_c0), EC 2.6.1.11
   2-Oxoglutarate + N-Acetylornithine <-> L-Glutamate + 2-Acetamido-5-oxopentanoate  (cytosol)
   Genes: SPICA_RS04500
   KEGG R02283

2. ATP:L-glutamate 5-phosphotransferase (rxn00179_c0), EC 2.7.2.11
   ATP + L-Glutamate <-> ADP + L-Glutamyl 5-phosphate  (cytosol)
   Genes: SPICA_RS04270
   KEGG R00239

3. L-glutamate-5-semialdehyde:NADP+ 5-oxidoreductase (phosphorylating) (rxn02373_c0), EC 1.2.1.41
   NADPH + H+ + L-Glutamyl 5-phosphate -> NADP + Phosphate + L-Glutamate5-semialdehyde  (cytosol)
   Genes: SPICA_RS04265
   KEGG R03313

4. L-glutamate 5-semialdehyde dehydratase (spontaneous) (rxn02374_c0)
   L-Glutamate5-semialdehyde -> H2O + H+ + 1-Pyrroline-5-carboxylate  (cytosol)
   KEGG R03314

5. L-Proline:NADP+ 5-oxidoreductase (rxn00931_c0), EC 1.5.1.2
   NADP + L-Proline <-> NADPH + 2 H+ + 1-Pyrroline-5-carboxylate  (cytosol)
   Genes: SPICA_RS04275
   KEGG R01251

6. L-Proline:NAD+ 5-oxidoreductase (rxn00929_c0), EC 1.5.1.2
   NAD + L-Proline <-> NADH + 2 H+ + 1-Pyrroline-5-carboxylate  (cytosol)
   Genes: SPICA_RS04275
   KEGG R01248

7. Acetyl-CoA:L-glutamate N-acetyltransferase (rxn00192_c0), EC 2.3.1.1
   Acetyl-CoA + L-Glutamate -> CoA + H+ + N-Acetyl-L-glutamate  (cytosol)
   Genes: SPICA_RS04490 and SPICA_RS10025
   KEGG R00259

8. N2-Acetyl-L-ornithine:L-glutamate N-acetyltransferase (rxn01636_c0), EC 2.3.1.35
   L-Glutamate + N-Acetylornithine <-> Ornithine + N-Acetyl-L-glutamate  (cytosol)
   Genes: SPICA_RS04490
   KEGG R02282

9. Carbamoyl-phosphate:L-ornithine carbamoyltransferase (rxn01019_c0), EC 2.1.3.3
   Ornithine + Carbamoylphosphate -> Phosphate + H+ + Citrulline  (cytosol)
   Genes: SPICA_RS05590
   KEGG R01398

10. L-ornithine carboxy-lyase (putrescine-forming) (rxn00470_c0), EC 4.1.1.17
   Ornithine + H+ -> CO2 + Putrescine  (cytosol)
   KEGG R00670

11. ATP:N-acetyl-L-glutamate 5-phosphotransferase (rxn01917_c0), EC 2.7.2.8
   ATP + N-Acetyl-L-glutamate <-> ADP + n-acetylglutamyl-phosphate  (cytosol)
   Genes: SPICA_RS04495
   KEGG R02649

12. N-acetyl-L-glutamate-5-semialdehyde:NADP+ 5-oxidoreductase (phosphrylating) (rxn02465_c0), EC 1.2.1.38
   NADPH + H+ + n-acetylglutamyl-phosphate -> NADP + Phosphate + 2-Acetamido-5-oxopentanoate  (cytosol)
   Genes: SPICA_RS14235
   KEGG R03443

13. L-arginine carboxy-lyase (agmatine-forming) (rxn00405_c0), EC 4.1.1.19
   L-Arginine + H+ -> CO2 + Agmatine  (cytosol)
   Genes: SPICA_RS08110
   KEGG R00566

14. Agmatine iminohydrolase (rxn01029_c0), EC 3.5.3.12
   H2O + Agmatine -> NH3 + N-Carbamoylputrescine  (cytosol)
   Genes: SPICA_RS08120
   KEGG R01416

15. L-Arginine amidinohydrolase (rxn00394_c0), EC 3.5.3.1
   H2O + L-Arginine -> Ornithine + Urea  (cytosol)
   Genes: SPICA_RS04535
   KEGG R00551

16. 4-Aminobutyraldehyde:NAD+ oxidoreductase (rxn01459_c0), EC 1.2.1.3
   H2O + NADP + 4-Aminobutanal -> NADPH + 2 H+ + GABA  (cytosol)
   Genes: SPICA_RS12815
   KEGG R01986

17. 4-aminobutanal:NAD+ 1-oxidoreductase (rxn01851_c0), EC 1.2.1.-, 1.2.1.19, 1.2.1.3
   H2O + NAD + 4-Aminobutanal -> NADH + 2 H+ + GABA  (cytosol)
   Genes: SPICA_RS12815
   KEGG R02549